One subsystem of Pseudomonas_mandelii (AuReMe/HoloInteract), a genome-scale metabolic model of Pseudomonas mandelii: 8 reactions and 13 genes.

- a (6S)-5-formyltetrahydrofolate + ATP -> a 5,10-methenyltetrahydrofolate + ADP + phosphate in the cytosol. 5-formyltetrahydrofolate cyclo-ligase, encoded by K3369_RS30300.
- a 5,10-methenyltetrahydrofolate + H2O <-> an N10-formyltetrahydrofolate + H+ in the cytosol. bifunctional methylenetetrahydrofolate dehydrogenase/methenyltetrahydrofolate cyclohydrolase FolD, encoded by K3369_RS10925.
- a 5,10-methylenetetrahydrofolate + NADP+ <-> a 5,10-methenyltetrahydrofolate + NADPH in the cytosol. bifunctional methylenetetrahydrofolate dehydrogenase/methenyltetrahydrofolate cyclohydrolase FolD, encoded by K3369_RS10925.
- a 5-methyltetrahydrofolate + L-homocysteine -> L-methionine + a tetrahydrofolate in the cytosol. methionine synthase, encoded by K3369_RS17080.
- glycine + a tetrahydrofolate + NAD+ <-> a 5,10-methylenetetrahydrofolate + ammonium + CO2 + NADH in the cytosol. glycine cleavage system protein R, encoded by (K3369_RS24455) or (K3369_RS30245) or (K3369_RS24440) or (K3369_RS28755) or (K3369_RS30240) or (K3369_RS08035).
- L-serine + a tetrahydrofolate <-> glycine + a 5,10-methylenetetrahydrofolate + H2O in the cytosol. serine hydroxymethyltransferase, encoded by (K3369_RS27175) or (K3369_RS28880).
- a 5,10-methylenetetrahydrofolate + dUMP -> dTMP + a 7,8-dihydrofolate in the cytosol. thymidylate synthase, encoded by K3369_RS29985.
- a 7,8-dihydrofolate + NADPH + H+ -> a tetrahydrofolate + NADP+ in the cytosol. dihydrofolate reductase, encoded by K3369_RS29925.

Subsystem: folate transformations II